One carbon pool by folate in an organism or community that the file does not name
Subsystem of Genome-scale model of Yarrowia lipolytica (edkerk/YarrowiaLipolytica-GEM), a genome-scale metabolic model of an organism or community that the file does not name. It holds 14 reactions.

1. 5,10-methylenetetrahydrofolate reductase (NADPH), EC 1.5.1.20
   2 H+ + NADPH + 5,10-methylenetetrahydrofolate => NADP(+) + 5-methyltetrahydrofolate  (cytoplasm)

2. methylenetetrahydrofolate dehydrogenase (NADP), EC 1.5.1.5
   NADP(+) + 5,10-methylenetetrahydrofolate <=> NADPH + 5,10-methenyl-THF  (cytoplasm)

3. methenyltetrahydrofolate cyclohydrolase, EC 3.5.4.9
   H2O + 5,10-methenyl-THF <=> H+ + 10-formyl-THF  (cytoplasm)

4. empty, EC 2.1.2.2
   H2O + 5,10-methenyl-THF + 5-phospho-ribosyl-glycineamide => 2 H+ + 5'-phosphoribosyl-N-formylglycineamide + THF  (cytoplasm)

5. formate-tetrahydrofolate ligase, EC 6.3.4.3
   formate + ATP + THF => phosphate + ADP + 10-formyl-THF  (cytoplasm)

6. dihydrofolate:NADP+ oxidoreductase, EC 1.5.1.3
   NADP(+) + dihydrofolic acid <=> H+ + NADPH + THF  (cytoplasm)

7. 5-formethyltetrahydrofolate cyclo-ligase, EC 6.3.3.2
   ATP + 5-formyltetrahydrofolic acid => phosphate + ADP + 5,10-methenyl-THF  (cytoplasm)

8. methylenetetrahydrofolate dehydrogenase (NAD), EC 1.5.1.15
   NAD + 5,10-methylenetetrahydrofolate => H+ + NADH + 5,10-methenyl-THF  (cytoplasm)

9. methylenetetrahydrofolate dehydrogenase (NADP), EC 1.5.1.5
   5,10-methylenetetrahydrofolate + NADP(+) <=> NADPH + 5,10-methenyl-THF  (mitochondrion)

10. methenyltetrahydrifikate cyclohydrolase, EC 3.5.4.9
   H2O + 5,10-methenyl-THF <=> H+ + 10-formyl-THF  (mitochondrion)

11. methionyl-tRNA formyltransferase, EC 2.1.2.9
   10-formyl-THF + Met-tRNA(Met) => H+ + THF + fMet-tRNA(fMet)  (mitochondrion)

12. formate-tetrahydrofolate ligase, EC 6.3.4.3
   ATP + THF + formate => phosphate + ADP + 10-formyl-THF  (mitochondrion)

13. dihydrofolate:NADP+ oxidoreductase, EC 1.5.1.3
   NADP(+) + dihydrofolic acid <=> H+ + THF + NADPH  (mitochondrion)

14. tetrahydrofolate aminomethyltransferase, EC 2.1.2.10
   H2O + 5,10-methenyl-THF => H+ + 5-formyltetrahydrofolic acid  (mitochondrion)